One subsystem of Gut microbiome atlas model msp_0084, a genome-scale metabolic model of Prevotella sp. RUG457 & sp. RUG782 & sp. CAG:386 (metagenomic species pangenome msp_0084): 6 reactions.
The model file names no subsystems; reactions are grouped by the subsystem or pathway that their identifiers have in BiGG, VMH, KEGG or MetaCyc, so a group may be only a fragment of its pathway.

- H+ + H2CO3 <=> H2O + CO2 in the cytosol. Carbonic acid hydro-lyase (EC 4.2.1.1), no gene assigned.
- NADH + 2 H+ + Hydroxylamine => H2O + NAD + NH3 in the cytosol. Ammonia:(acceptor) oxidoreductase (EC 1.7.1.10, 1.7.99.1), no gene assigned.
- 2 H2O + R-CN <=> NH3 + Carboxylic acid in the cytosol. Nitrile aminohydrolase (EC 3.5.5.1, 3.5.5.2, 3.5.5.5, 3.5.5.7), no gene assigned.
- ADP + Carbamoylphosphate => ATP + H+ + Carbamate in the cytosol. ATP:carbamate phosphotransferase (EC 2.7.2.2), no gene assigned.
- 2 H+ + Nitrate + 2 Reducedferredoxin => H2O + Nitrite + 2 Oxidizedferredoxin in the cytosol. Nitrite:ferredoxin oxidoreductase (EC 1.7.7.2), no gene assigned.
- O2 + FMNH2 + Ethylnitronate => H2O + FMN + Acetaldehyde + Nitrite in the cytosol. ethylnitronate:oxygen 2-oxidoreductase (nitrite-forming) (EC 1.13.12.16), no gene assigned.

Subsystem: Nitrogen metabolism